Path2Models BMID000000141571: Galactose metabolism
Organism: Corynebacterium diphtheriae (strain HC02)
16 reactions and 17 genes.
The model assigns no subsystems; reactions are grouped by the KEGG pathway of their KEGG reaction, so a group may be only a fragment of its pathway. Arrows are two-way because the pipeline did not curate directions.

1. alpha-D-Glucose 1-phosphate 1,6-phosphomutase (MNXR34277_i), EC 5.4.2.10, 5.4.2.2, 5.4.2.5, 5.4.2.6, 5.4.2.8
   alpha-D-glucose 6-phosphate(2-) <-> alpha-D-glucose 1-phosphate(2-)  (intracellular)
   Genes: CDHC02_1786 or MetaCyc_GI5N_1833_MONOMER
   KEGG R00959

2. UTP:alpha-D-glucose-1-phosphate uridylyltransferase (MNXR37123_i), EC 2.7.7.9
   H(+) + diphosphate(3-) + UDP-D-glucose(2-) <-> H(+) + UTP (3-) + alpha-D-glucose 1-phosphate(2-)  (intracellular)
   Genes: CDHC02_0775 or MetaCyc_GI5N_796_MONOMER
   KEGG R00289

3. UDP-glucose:alpha-D-galactose-1-phosphate uridylyltransferase (MNXR56013_i), EC 2.7.7.12
   alpha-D-galactose 1-phosphate(2-) + UDP-D-glucose(2-) <-> alpha-D-glucose 1-phosphate(2-) + UDP-alpha-D-galactose  (intracellular)
   Genes: CDHC02_0922 or MetaCyc_GI5N_944_MONOMER
   KEGG R00955

4. UDP-glucose 4-epimerase (MNXR55998_i), EC 5.1.3.2
   UDP-D-glucose(2-) <-> UDP-alpha-D-galactose  (intracellular)
   Genes: CDHC02_1315 or MetaCyc_GI5N_1354_MONOMER
   KEGG R00291

5. UTP:alpha-D-galactose-1-phosphate uridylyltransferase (MNXR55540_i), EC 2.7.7.10
   H(+) + diphosphate(3-) + UDP-alpha-D-galactose <-> H(+) + UTP (3-) + alpha-D-galactose 1-phosphate(2-)  (intracellular)
   Genes: CDHC02_0922 or MetaCyc_GI5N_944_MONOMER
   KEGG R00502

6. ATP:D-galactose 1-phosphotransferase (MNXR32659_i), EC 2.7.1.6
   H(+) + alpha-D-galactose 1-phosphate(2-) + ADP <-> ATP + D-galactopyranose  (intracellular)
   Genes: CDHC02_0923 or CDHC02_1544
   KEGG R01092

7. UTP:D-Tagatose 6-phosphate 1-phosphotransferase (MNXR59464_i), EC 2.7.1.11
   2 H(+) + D-tagatose 1,6-bisphosphate + UDP <-> UTP (3-) + D-tagatofuranose 6-phosphate(2-)  (intracellular)
   Genes: CDHC02_0997
   KEGG R03238

8. ATP:D-tagatose-6-phosphate 1-phosphotransferase (MNXR4173_i), EC 2.7.1.11, 2.7.1.144, 2.7.1.145, 2.7.1.56
   H(+) + D-tagatose 1,6-bisphosphate + ADP <-> ATP + D-tagatofuranose 6-phosphate(2-)  (intracellular)
   Genes: CDHC02_0997
   KEGG R03236

9. CTP:D-Tagatose 6-phosphate 1-phosphotransferase (MNXR59463_i), EC 2.7.1.11
   2 H(+) + D-tagatose 1,6-bisphosphate + CDP <-> CTP(3-) + D-tagatofuranose 6-phosphate(2-)  (intracellular)
   Genes: CDHC02_0997
   KEGG R03237

10. ITP:D-Tagatose 6-phosphate 1-phosphotransferase (MNXR59465_i), EC 2.7.1.11
   2 H(+) + D-tagatose 1,6-bisphosphate + IDP <-> ITP(3-) + D-tagatofuranose 6-phosphate(2-)  (intracellular)
   Genes: CDHC02_0997
   KEGG R03239

11. UDP-D-galactopyranose furanomutase (MNXR55999_i), EC 5.4.99.9
   UDP-alpha-D-galactose <-> UDP-alpha-D-galactofuranose  (intracellular)
   Genes: MetaCyc_GI5N_2146_MONOMER
   KEGG R00505

12. ATP:alpha-D-glucose 6-phosphotransferase (MNXR14890_i), EC 2.7.1.1, 2.7.1.2
   H(+) + alpha-D-glucose 6-phosphate(2-) + ADP <-> ATP + alpha-D-glucose  (intracellular)
   Genes: CDHC02_0463 or CDHC02_1504 or CDHC02_1305
   KEGG R01786

13. alpha-D-Glucose 6-phosphate phosphohydrolase (MNXR14892_i), EC 3.1.3.9
   H2O + alpha-D-glucose 6-phosphate(2-) <-> phosphate + alpha-D-glucose  (intracellular)
   Genes: CDHC02_0463 or CDHC02_1305 or CDHC02_1504
   KEGG R01788

14. Stachyose fructohydrolase (MNXR59507_i), EC 3.2.1.26
   stachyose + H2O <-> beta-D-fructofuranose + manninotriose  (intracellular)
   Genes: CDHC02_0896
   KEGG R03635, R06101

15. sucrose glucohydrolase (MNXR55928_i), EC 3.2.1.10, 3.2.1.20, 3.2.1.26, 3.2.1.48
   sucrose + H2O <-> beta-D-fructofuranose + D-glucopyranose  (intracellular)
   Genes: CDHC02_0477
   KEGG R00801, R06087

16. Raffinose fructohydrolase (MNXR55876_i), EC 3.2.1.26
   H2O + raffinose <-> melibiose + beta-D-fructofuranose  (intracellular)
   Genes: CDHC02_0896
   KEGG R02410, R06100